One subsystem of modelPP_EST (edkerk/pcSecYeastSpecies), a genome-scale metabolic model of Komagataella phaffii GS115: 6212 reactions and 186 genes (part 10 of 29).
The model file names no subsystems; reactions are grouped by the subsystem or pathway that their identifiers have in BiGG, VMH, KEGG or MetaCyc, so a group may be only a fragment of its pathway.

2141. export PAS_chr1-4_0538 subunit from p
   PAS_chr1-4_0538_subunit [peroxisome] → PAS_chr1-4_0538_subunit [cytoplasm]

2142. export PAS_chr1-4_0538 subunit from p
   PAS_chr1-4_0538_subunit [peroxisome] → PAS_chr1-4_0538_subunit [cytoplasm]

2143. Importing PAS_chr1-4_0558 into m
   PAS_chr1-4_0558_peptide [cytoplasm] → PAS_chr1-4_0558_peptide [mitochondrion]

2144. export PAS_chr1-4_0558 subunit from m
   PAS_chr1-4_0558_subunit [mitochondrion] → PAS_chr1-4_0558_subunit [cytoplasm]

2145. export PAS_chr1-4_0558 subunit from m
   PAS_chr1-4_0558_subunit [mitochondrion] → PAS_chr1-4_0558_subunit [cytoplasm]

2146. Importing PAS_chr1-4_0570 into vm
   PAS_chr1-4_0570_peptide [cytoplasm] → PAS_chr1-4_0570_peptide [vacuolar membrane]

2147. export PAS_chr1-4_0570 subunit from vm
   PAS_chr1-4_0570_subunit [vacuolar membrane] → PAS_chr1-4_0570_subunit [cytoplasm]

2148. export PAS_chr1-4_0570 subunit from vm
   PAS_chr1-4_0570_subunit [vacuolar membrane] → PAS_chr1-4_0570_subunit [cytoplasm]

2149. Importing PAS_chr1-4_0575 into m
   PAS_chr1-4_0575_peptide [cytoplasm] → PAS_chr1-4_0575_peptide [mitochondrion]

2150. export PAS_chr1-4_0575 subunit from m
   PAS_chr1-4_0575_subunit [mitochondrion] → PAS_chr1-4_0575_subunit [cytoplasm]

2151. export PAS_chr1-4_0575 subunit from m
   PAS_chr1-4_0575_subunit [mitochondrion] → PAS_chr1-4_0575_subunit [cytoplasm]

2152. Importing PAS_chr1-4_0593 into m
   PAS_chr1-4_0593_peptide [cytoplasm] → PAS_chr1-4_0593_peptide [mitochondrion]

2153. export PAS_chr1-4_0593 subunit from m
   PAS_chr1-4_0593_subunit [mitochondrion] → PAS_chr1-4_0593_subunit [cytoplasm]

2154. export PAS_chr1-4_0593 subunit from m
   PAS_chr1-4_0593_subunit [mitochondrion] → PAS_chr1-4_0593_subunit [cytoplasm]

2155. PAS_chr1-4_0601_Post_translation_PSTA_sec_BIP_NEFS_complex
   14 H2O [cytoplasm] + 14 ATP [cytoplasm] + PAS_chr1-4_0601_translocate_3 [cytoplasm] → 14 H+ [cytoplasm] + 14 Phosphate [cytoplasm] + 14 ADP [cytoplasm] + PAS_chr1-4_0601 [endoplasmic reticulum]

2156. PAS_chr1-4_0601_Signal peptidase
   H2O [cytoplasm] + PAS_chr1-4_0601_translocate_3 [cytoplasm] → PAS_chr1-4_0601 [endoplasmic reticulum] + PAS_chr1-4_0601_sp [endoplasmic reticulum]

2157. PAS_chr1-4_0601_export sp to cytosol
   PAS_chr1-4_0601_sp [endoplasmic reticulum] → PAS_chr1-4_0601_sp [cytoplasm]

2158. PAS_chr1-4_0601_M9_Survaliancecplx formation of misfoled protein_Yos9p_Hrd1p_Hrd3p
   8 Ubiquitin_for_Transfer [cytoplasm] + PAS_chr1-4_0601_M9_misf_G5 [endoplasmic reticulum] → 8 Ubiquitin [cytoplasm] + PAS_chr1-4_0601_M9_misf_G6 [cytoplasm]

2159. PAS chr1-4 0601 M9 ERAD sec Dsk2p Rad23p Png1p Uba1p complex
   PAS_chr1-4_0601_M9_misf_G6 [cytoplasm] → 2 N-Acetyl-D-glucosamine 1-phosphate [cytoplasm] + 7 D-Mannose [endoplasmic reticulum] + PAS_chr1-4_0601_misfolding [cytoplasm]

2160. PAS_chr1-4_0601_M8_COPII_common_ERGLA_Sec12p_Sar1p_Sec23p_Sec24p_Erv29p COPII formation
   PAS_chr1-4_0601_M8_COP_coated [endoplasmic reticulum] → PAS_chr1-4_0601_M8_COP_coated [cytoplasm]

2161. PAS_chr1-4_0601_M8_COPII_common_ERGLA_Ypt1p_Uso1p_bug1p_Bet3p_Bet5p_Trs20p_Trs23p_Trs31p_Trs33p COPII fusion
   H2O [cytoplasm] + GTP [cytoplasm] + PAS_chr1-4_0601_M8_COP_coated [cytoplasm] → H+ [cytoplasm] + Phosphate [cytoplasm] + GDP [cytoplasm] + PAS_chr1-4_0601_M8 [Golgi]

2162. PAS chr1-4 0601 M8 GNG G4 mature LDSV Arf1p Sec3p Sec5p Sec6p Sec8p Sec10p Sec15p Exo70p Exo84p Sec4p Chc1p Clc1p
   H2O [cytoplasm] + GTP [cytoplasm] + PAS_chr1-4_0601_M8_GNG_G4_mature [Golgi] → H+ [cytoplasm] + Phosphate [cytoplasm] + GDP [cytoplasm] + PAS_chr1-4_0601_folding [cell envelope]

2163. ARGt2r_no_1_fwd_complex_formation
   PAS_chr1-4_0601_folding [cell envelope] → ARGt2r_no_1_fwd_complex [cytoplasm]

2164. ARGt2r_no_1_rvs_complex_formation
   PAS_chr1-4_0601_folding [cell envelope] → ARGt2r_no_1_rvs_complex [cytoplasm]

2165. ASPt2r_no_2_fwd_complex_formation
   PAS_chr1-4_0601_folding [cell envelope] → ASPt2r_no_2_fwd_complex [cytoplasm]

2166. ASPt2r_no_2_rvs_complex_formation
   PAS_chr1-4_0601_folding [cell envelope] → ASPt2r_no_2_rvs_complex [cytoplasm]

2167. GLUt2r_no_3_fwd_complex_formation
   PAS_chr1-4_0601_folding [cell envelope] → GLUt2r_no_3_fwd_complex [cytoplasm]

2168. GLUt2r_no_3_rvs_complex_formation
   PAS_chr1-4_0601_folding [cell envelope] → GLUt2r_no_3_rvs_complex [cytoplasm]

2169. ORNt2r_no_2_fwd_complex_formation
   PAS_chr1-4_0601_folding [cell envelope] → ORNt2r_no_2_fwd_complex [cytoplasm]

2170. ORNt2r_no_2_rvs_complex_formation
   PAS_chr1-4_0601_folding [cell envelope] → ORNt2r_no_2_rvs_complex [cytoplasm]

2171. SERt2r_no_4_fwd_complex_formation
   PAS_chr1-4_0601_folding [cell envelope] → SERt2r_no_4_fwd_complex [cytoplasm]

2172. SERt2r_no_4_rvs_complex_formation
   PAS_chr1-4_0601_folding [cell envelope] → SERt2r_no_4_rvs_complex [cytoplasm]

2173. Importing PAS_chr1-4_0615 into m
   PAS_chr1-4_0615_peptide [cytoplasm] → PAS_chr1-4_0615_peptide [mitochondrion]

2174. export PAS_chr1-4_0615 subunit from m
   PAS_chr1-4_0615_subunit [mitochondrion] → PAS_chr1-4_0615_subunit [cytoplasm]

2175. export PAS_chr1-4_0615 subunit from m
   PAS_chr1-4_0615_subunit [mitochondrion] → PAS_chr1-4_0615_subunit [cytoplasm]

2176. PAS_chr1-4_0617_Post_translation_PSTA_sec_BIP_NEFS_complex
   15 H2O [cytoplasm] + 15 ATP [cytoplasm] + PAS_chr1-4_0617_translocate_3 [cytoplasm] → 15 H+ [cytoplasm] + 15 Phosphate [cytoplasm] + 15 ADP [cytoplasm] + PAS_chr1-4_0617 [endoplasmic reticulum]

2177. PAS_chr1-4_0617_Signal peptidase
   H2O [cytoplasm] + PAS_chr1-4_0617_translocate_3 [cytoplasm] → PAS_chr1-4_0617 [endoplasmic reticulum] + PAS_chr1-4_0617_sp [endoplasmic reticulum]

2178. PAS_chr1-4_0617_export sp to cytosol
   PAS_chr1-4_0617_sp [endoplasmic reticulum] → PAS_chr1-4_0617_sp [cytoplasm]

2179. PAS chr1-4 0617 M9 ERADM sec Sbh1p Sss1p Ssh1p Cdc48p Ubx2p Ufd1p Npl4p complex
   8 Ubiquitin_for_Transfer [cytoplasm] + PAS_chr1-4_0617_M9_misf_G5 [endoplasmic reticulum] → 8 Ubiquitin [cytoplasm] + PAS_chr1-4_0617_M9_misf_G6 [cytoplasm]

2180. PAS chr1-4 0617 M9 ERAD sec Dsk2p Rad23p Png1p Uba1p complex
   PAS_chr1-4_0617_M9_misf_G6 [cytoplasm] → 2 N-Acetyl-D-glucosamine 1-phosphate [cytoplasm] + 7 D-Mannose [endoplasmic reticulum] + PAS_chr1-4_0617_misfolding [cytoplasm]

2181. PAS_chr1-4_0617_M8_COPII_common_ERGLA_Sec12p_Sar1p_Sec23p_Sec24p_Erv29p COPII formation
   PAS_chr1-4_0617_M8_COP_coated [endoplasmic reticulum] → PAS_chr1-4_0617_M8_COP_coated [cytoplasm]

2182. PAS_chr1-4_0617_M8_COPII_common_ERGLA_Ypt1p_Uso1p_bug1p_Bet3p_Bet5p_Trs20p_Trs23p_Trs31p_Trs33p COPII fusion
   H2O [cytoplasm] + GTP [cytoplasm] + PAS_chr1-4_0617_M8_COP_coated [cytoplasm] → H+ [cytoplasm] + Phosphate [cytoplasm] + GDP [cytoplasm] + PAS_chr1-4_0617_M8 [Golgi]

2183. PAS chr1-4 0617 M8 GNG G4 mature GLER COPI formation Arf1p Gea2p Rer1p Erd2p Cop1p Sec26p Sec27p Sec21p Ret2p Sec28p Ret3p
   2 H2O [cytoplasm] + 2 GTP [cytoplasm] + PAS_chr1-4_0617_M8_GNG_G4_mature [Golgi] → 2 H+ [cytoplasm] + 2 Phosphate [cytoplasm] + 2 GDP [cytoplasm] + PAS_chr1-4_0617_M8_GNG_G4_mature_COPI_G1 [cytoplasm]

2184. PAS chr1-4 0617 M8 GNG G4 mature GLER COPI uncoating and fission Rer1p Ret2p Cop1p Sec27p Sec21p Bet1p
   PAS_chr1-4_0617_M8_GNG_G4_mature_COPI_G1 [cytoplasm] → PAS_chr1-4_0617_mature [endoplasmic reticulum]

2185. PAS_chr1-4_0617_M8_GNG_G4_mature_GLER3_final demand
   PAS_chr1-4_0617_mature [endoplasmic reticulum] → PAS_chr1-4_0617_folding [endoplasmic reticulum membrane]

2186. PI34BP4P_PP_no_1_fwd_complex_formation
   PAS_chr1-4_0617_folding [endoplasmic reticulum membrane] → PI34BP4P_PP_no_1_fwd_complex [cytoplasm]

2187. PI35BP5P_PP_no_1_fwd_complex_formation
   PAS_chr1-4_0617_folding [endoplasmic reticulum membrane] → PI35BP5P_PP_no_1_fwd_complex [cytoplasm]

2188. PI4PP_no_1_fwd_complex_formation
   PAS_chr1-4_0617_folding [endoplasmic reticulum membrane] → PI4PP_no_1_fwd_complex [cytoplasm]

2189. PI1456PP_no_1_fwd_complex_formation
   PAS_chr1-4_0617_folding [endoplasmic reticulum membrane] → PI1456PP_no_1_fwd_complex [cytoplasm]

2190. PAS_chr1-4_0619_Post_translation_PSTA_sec_BIP_NEFS_complex
   38 H2O [cytoplasm] + 38 ATP [cytoplasm] + PAS_chr1-4_0619_translocate_3 [cytoplasm] → 38 H+ [cytoplasm] + 38 Phosphate [cytoplasm] + 38 ADP [cytoplasm] + PAS_chr1-4_0619 [endoplasmic reticulum]

2191. PAS_chr1-4_0619_Signal peptidase
   H2O [cytoplasm] + PAS_chr1-4_0619_translocate_3 [cytoplasm] → PAS_chr1-4_0619 [endoplasmic reticulum] + PAS_chr1-4_0619_sp [endoplasmic reticulum]

2192. PAS_chr1-4_0619_export sp to cytosol
   PAS_chr1-4_0619_sp [endoplasmic reticulum] → PAS_chr1-4_0619_sp [cytoplasm]

2193. PAS_chr1-4_0619_M9_Survaliancecplx formation of misfoled protein_Yos9p_Hrd1p_Hrd3p
   8 Ubiquitin_for_Transfer [cytoplasm] + PAS_chr1-4_0619_M9_misf_G5 [endoplasmic reticulum] → 8 Ubiquitin [cytoplasm] + PAS_chr1-4_0619_M9_misf_G6 [cytoplasm]

2194. PAS chr1-4 0619 M9 ERAD sec Dsk2p Rad23p Png1p Uba1p complex
   PAS_chr1-4_0619_M9_misf_G6 [cytoplasm] → 4 N-Acetyl-D-glucosamine 1-phosphate [cytoplasm] + 14 D-Mannose [endoplasmic reticulum] + PAS_chr1-4_0619_misfolding [cytoplasm]

2195. PAS_chr1-4_0619_M8_COPII_common_ERGLA_Sec12p_Sar1p_Sec23p_Sec24p_Erv29p COPII formation
   PAS_chr1-4_0619_M8_COP_coated [endoplasmic reticulum] → PAS_chr1-4_0619_M8_COP_coated [cytoplasm]

2196. PAS_chr1-4_0619_M8_COPII_common_ERGLA_Ypt1p_Uso1p_bug1p_Bet3p_Bet5p_Trs20p_Trs23p_Trs31p_Trs33p COPII fusion
   H2O [cytoplasm] + GTP [cytoplasm] + PAS_chr1-4_0619_M8_COP_coated [cytoplasm] → H+ [cytoplasm] + Phosphate [cytoplasm] + GDP [cytoplasm] + PAS_chr1-4_0619_M8 [Golgi]

2197. PAS chr1-4 0619 M8 GNG G4 mature LDSV Arf1p Sec3p Sec5p Sec6p Sec8p Sec10p Sec15p Exo70p Exo84p Sec4p Chc1p Clc1p
   H2O [cytoplasm] + GTP [cytoplasm] + PAS_chr1-4_0619_M8_GNG_G4_mature [Golgi] → H+ [cytoplasm] + Phosphate [cytoplasm] + GDP [cytoplasm] + PAS_chr1-4_0619_folding [cell envelope]

2198. GTHRDabcv_no_1_fwd_complex_formation
   PAS_chr1-4_0619_folding [cell envelope] → GTHRDabcv_no_1_fwd_complex [cytoplasm]

2199. Importing PAS_chr1-4_0632 into m
   PAS_chr1-4_0632_peptide [cytoplasm] → PAS_chr1-4_0632_peptide [mitochondrion]

2200. export PAS_chr1-4_0632 subunit from m
   PAS_chr1-4_0632_subunit [mitochondrion] → PAS_chr1-4_0632_subunit [cytoplasm]

2201. export PAS_chr1-4_0632 subunit from m
   PAS_chr1-4_0632_subunit [mitochondrion] → PAS_chr1-4_0632_subunit [cytoplasm]

2202. Importing PAS_chr1-4_0645 into n
   PAS_chr1-4_0645_peptide [cytoplasm] → PAS_chr1-4_0645_peptide [nucleus]

2203. export PAS_chr1-4_0645 subunit from n
   PAS_chr1-4_0645_subunit [nucleus] → PAS_chr1-4_0645_subunit [cytoplasm]

2204. export PAS_chr1-4_0645 subunit from n
   PAS_chr1-4_0645_subunit [nucleus] → PAS_chr1-4_0645_subunit [cytoplasm]

2205. Importing PAS_chr1-4_0663 into p
   PAS_chr1-4_0663_peptide [cytoplasm] → PAS_chr1-4_0663_peptide [peroxisome]

2206. export PAS_chr1-4_0663 subunit from p
   PAS_chr1-4_0663_subunit [peroxisome] → PAS_chr1-4_0663_subunit [cytoplasm]

2207. export PAS_chr1-4_0663 subunit from p
   PAS_chr1-4_0663_subunit [peroxisome] → PAS_chr1-4_0663_subunit [cytoplasm]

2208. PAS_chr1-4_0673_Post_translation_PSTA_sec_BIP_NEFS_complex
   7 H2O [cytoplasm] + 7 ATP [cytoplasm] + PAS_chr1-4_0673_translocate_3 [cytoplasm] → 7 H+ [cytoplasm] + 7 Phosphate [cytoplasm] + 7 ADP [cytoplasm] + PAS_chr1-4_0673 [endoplasmic reticulum]

2209. PAS_chr1-4_0673_Signal peptidase
   H2O [cytoplasm] + PAS_chr1-4_0673_translocate_3 [cytoplasm] → PAS_chr1-4_0673 [endoplasmic reticulum] + PAS_chr1-4_0673_sp [endoplasmic reticulum]

2210. PAS_chr1-4_0673_export sp to cytosol
   PAS_chr1-4_0673_sp [endoplasmic reticulum] → PAS_chr1-4_0673_sp [cytoplasm]

2211. PAS_chr1-4_0673_ERADM_sec_Sbh1p_Sss1p_Ssh1p_Cdc48p_Ubx2p_Ufd1p_Npl4p_complex
   8 Ubiquitin_for_Transfer [cytoplasm] + PAS_chr1-4_0673_misf_G5 [endoplasmic reticulum] → 8 Ubiquitin [cytoplasm] + PAS_chr1-4_0673_misf_G6 [cytoplasm]

2212. PAS_chr1-4_0673_COPII_common_ERGLA_Sec12p_Sar1p_Sec23p_Sec24p_Erv29p COPII formation
   PAS_chr1-4_0673_COP_coated [endoplasmic reticulum] → PAS_chr1-4_0673_COP_coated [cytoplasm]

2213. PAS_chr1-4_0673_COPII_common_ERGLA_Ypt1p_Uso1p_bug1p_Bet3p_Bet5p_Trs20p_Trs23p_Trs31p_Trs33p COPII fusion
   H2O [cytoplasm] + GTP [cytoplasm] + PAS_chr1-4_0673_COP_coated [cytoplasm] → H+ [cytoplasm] + Phosphate [cytoplasm] + GDP [cytoplasm] + PAS_chr1-4_0673 [Golgi]

2214. PAS chr1-4 0673 mature GLER COPI formation Arf1p Gea2p Rer1p Erd2p Cop1p Sec26p Sec27p Sec21p Ret2p Sec28p Ret3p
   2 H2O [cytoplasm] + 2 GTP [cytoplasm] + PAS_chr1-4_0673_mature [Golgi] → 2 H+ [cytoplasm] + 2 Phosphate [cytoplasm] + 2 GDP [cytoplasm] + PAS_chr1-4_0673_mature_COPI_G1 [cytoplasm]

2215. PAS chr1-4 0673 mature GLER COPI uncoating and fission Rer1p Ret2p Cop1p Sec27p Sec21p Bet1p
   PAS_chr1-4_0673_mature_COPI_G1 [cytoplasm] → PAS_chr1-4_0673_mature [endoplasmic reticulum]

2216. PAS_chr1-4_0673_mature_GLER3_final demand
   PAS_chr1-4_0673_mature [endoplasmic reticulum] → PAS_chr1-4_0673_folding [endoplasmic reticulum membrane]

2217. DEDOLS_no_1_fwd_complex_formation
   PAS_chr1-4_0673_folding [endoplasmic reticulum membrane] → DEDOLS_no_1_fwd_complex [cytoplasm]

2218. DEDOLS_no_1_rvs_complex_formation
   PAS_chr1-4_0673_folding [endoplasmic reticulum membrane] → DEDOLS_no_1_rvs_complex [cytoplasm]

2219. 3OASTO_no_1_fwd_complex_formation
   PAS_chr1-4_0673_folding [endoplasmic reticulum membrane] → 3OASTO_no_1_fwd_complex [cytoplasm]

2220. 3OASTO_no_1_rvs_complex_formation
   PAS_chr1-4_0673_folding [endoplasmic reticulum membrane] → 3OASTO_no_1_rvs_complex [cytoplasm]

2221. Importing PAS_chr1-4_0675 into m
   PAS_chr1-4_0675_peptide [cytoplasm] → PAS_chr1-4_0675_peptide [mitochondrion]

2222. export PAS_chr1-4_0675 subunit from m
   PAS_chr1-4_0675_subunit [mitochondrion] → PAS_chr1-4_0675_subunit [cytoplasm]

2223. export PAS_chr1-4_0675 subunit from m
   PAS_chr1-4_0675_subunit [mitochondrion] → PAS_chr1-4_0675_subunit [cytoplasm]

2224. PAS_chr1-4_0685_Post_translation_PSTA_sec_BIP_NEFS_complex
   19 H2O [cytoplasm] + 19 ATP [cytoplasm] + PAS_chr1-4_0685_translocate_3 [cytoplasm] → 19 H+ [cytoplasm] + 19 Phosphate [cytoplasm] + 19 ADP [cytoplasm] + PAS_chr1-4_0685 [endoplasmic reticulum]

2225. PAS_chr1-4_0685_Signal peptidase
   H2O [cytoplasm] + PAS_chr1-4_0685_translocate_3 [cytoplasm] → PAS_chr1-4_0685 [endoplasmic reticulum] + PAS_chr1-4_0685_sp [endoplasmic reticulum]

2226. PAS_chr1-4_0685_export sp to cytosol
   PAS_chr1-4_0685_sp [endoplasmic reticulum] → PAS_chr1-4_0685_sp [cytoplasm]

2227. PAS chr1-4 0685 M9 ERADM sec Sbh1p Sss1p Ssh1p Cdc48p Ubx2p Ufd1p Npl4p complex
   8 Ubiquitin_for_Transfer [cytoplasm] + PAS_chr1-4_0685_M9_misf_G5 [endoplasmic reticulum] → 8 Ubiquitin [cytoplasm] + PAS_chr1-4_0685_M9_misf_G6 [cytoplasm]

2228. PAS chr1-4 0685 M9 ERAD sec Dsk2p Rad23p Png1p Uba1p complex
   PAS_chr1-4_0685_M9_misf_G6 [cytoplasm] → 2 N-Acetyl-D-glucosamine 1-phosphate [cytoplasm] + 7 D-Mannose [endoplasmic reticulum] + PAS_chr1-4_0685_misfolding [cytoplasm]

2229. PAS_chr1-4_0685_M8_COPII_common_ERGLA_Sec12p_Sar1p_Sec23p_Sec24p_Erv29p COPII formation
   PAS_chr1-4_0685_M8_COP_coated [endoplasmic reticulum] → PAS_chr1-4_0685_M8_COP_coated [cytoplasm]

2230. PAS_chr1-4_0685_M8_COPII_common_ERGLA_Ypt1p_Uso1p_bug1p_Bet3p_Bet5p_Trs20p_Trs23p_Trs31p_Trs33p COPII fusion
   H2O [cytoplasm] + GTP [cytoplasm] + PAS_chr1-4_0685_M8_COP_coated [cytoplasm] → H+ [cytoplasm] + Phosphate [cytoplasm] + GDP [cytoplasm] + PAS_chr1-4_0685_M8 [Golgi]

2231. PAS chr1-4 0685 M8 GNG G4 mature GLER COPI formation Arf1p Gea2p Rer1p Erd2p Cop1p Sec26p Sec27p Sec21p Ret2p Sec28p Ret3p
   2 H2O [cytoplasm] + 2 GTP [cytoplasm] + PAS_chr1-4_0685_M8_GNG_G4_mature [Golgi] → 2 H+ [cytoplasm] + 2 Phosphate [cytoplasm] + 2 GDP [cytoplasm] + PAS_chr1-4_0685_M8_GNG_G4_mature_COPI_G1 [cytoplasm]

2232. PAS chr1-4 0685 M8 GNG G4 mature GLER COPI uncoating and fission Rer1p Ret2p Cop1p Sec27p Sec21p Bet1p
   PAS_chr1-4_0685_M8_GNG_G4_mature_COPI_G1 [cytoplasm] → PAS_chr1-4_0685_mature [endoplasmic reticulum]

2233. PAS_chr1-4_0685_M8_GNG_G4_mature_GLER3_final demand
   PAS_chr1-4_0685_mature [endoplasmic reticulum] → PAS_chr1-4_0685_folding [endoplasmic reticulum membrane]

2234. PAS_chr1-4_0696_Post_translation_PSTA_sec_BIP_NEFS_complex
   15 H2O [cytoplasm] + 15 ATP [cytoplasm] + PAS_chr1-4_0696_translocate_3 [cytoplasm] → 15 H+ [cytoplasm] + 15 Phosphate [cytoplasm] + 15 ADP [cytoplasm] + PAS_chr1-4_0696 [endoplasmic reticulum]

2235. PAS_chr1-4_0696_Signal peptidase
   H2O [cytoplasm] + PAS_chr1-4_0696_translocate_3 [cytoplasm] → PAS_chr1-4_0696 [endoplasmic reticulum] + PAS_chr1-4_0696_sp [endoplasmic reticulum]

2236. PAS_chr1-4_0696_export sp to cytosol
   PAS_chr1-4_0696_sp [endoplasmic reticulum] → PAS_chr1-4_0696_sp [cytoplasm]

2237. PAS_chr1-4_0696_M9_Survaliancecplx formation of misfoled protein_Yos9p_Hrd1p_Hrd3p
   8 Ubiquitin_for_Transfer [cytoplasm] + PAS_chr1-4_0696_M9_misf_G5 [endoplasmic reticulum] → 8 Ubiquitin [cytoplasm] + PAS_chr1-4_0696_M9_misf_G6 [cytoplasm]

2238. PAS chr1-4 0696 M9 ERAD sec Dsk2p Rad23p Png1p Uba1p complex
   PAS_chr1-4_0696_M9_misf_G6 [cytoplasm] → 2 N-Acetyl-D-glucosamine 1-phosphate [cytoplasm] + 7 D-Mannose [endoplasmic reticulum] + PAS_chr1-4_0696_misfolding [cytoplasm]

2239. PAS_chr1-4_0696_M8_COPII_common_ERGLA_Sec12p_Sar1p_Sec23p_Sec24p_Erv29p COPII formation
   PAS_chr1-4_0696_M8_COP_coated [endoplasmic reticulum] → PAS_chr1-4_0696_M8_COP_coated [cytoplasm]

2240. PAS_chr1-4_0696_M8_COPII_common_ERGLA_Ypt1p_Uso1p_bug1p_Bet3p_Bet5p_Trs20p_Trs23p_Trs31p_Trs33p COPII fusion
   H2O [cytoplasm] + GTP [cytoplasm] + PAS_chr1-4_0696_M8_COP_coated [cytoplasm] → H+ [cytoplasm] + Phosphate [cytoplasm] + GDP [cytoplasm] + PAS_chr1-4_0696_M8 [Golgi]

2241. PAS chr1-4 0696 M8 GNG G4 mature transportFromGolgiToOthercompartment
   PAS_chr1-4_0696_M8_GNG_G4_mature [Golgi] → PAS_chr1-4_0696_folding [Golgi membrane]

2242. BMTer_no_13_fwd_complex_formation
   PAS_chr1-4_0696_folding [Golgi membrane] → BMTer_no_13_fwd_complex [cytoplasm]

2243. GPIMTer_no_12_fwd_complex_formation
   PAS_chr1-4_0696_folding [Golgi membrane] → GPIMTer_no_12_fwd_complex [cytoplasm]

2244. H5MTer_no_12_fwd_complex_formation
   PAS_chr1-4_0696_folding [Golgi membrane] → H5MTer_no_12_fwd_complex [cytoplasm]

2245. H6MTer_no_13_fwd_complex_formation
   PAS_chr1-4_0696_folding [Golgi membrane] → H6MTer_no_13_fwd_complex [cytoplasm]

2246. H6MTer_no_13_rvs_complex_formation
   PAS_chr1-4_0696_folding [Golgi membrane] → H6MTer_no_13_rvs_complex [cytoplasm]

2247. Importing PAS_chr1-4_0703 into n
   PAS_chr1-4_0703_peptide [cytoplasm] → PAS_chr1-4_0703_peptide [nucleus]

2248. export PAS_chr1-4_0703 subunit from n
   PAS_chr1-4_0703_subunit [nucleus] → PAS_chr1-4_0703_subunit [cytoplasm]

2249. export PAS_chr1-4_0703 subunit from n
   PAS_chr1-4_0703_subunit [nucleus] → PAS_chr1-4_0703_subunit [cytoplasm]

2250. PAS_chr2-1_0049_Post_translation_PSTA_sec_BIP_NEFS_complex
   15 H2O [cytoplasm] + 15 ATP [cytoplasm] + PAS_chr2-1_0049_translocate_3 [cytoplasm] → 15 H+ [cytoplasm] + 15 Phosphate [cytoplasm] + 15 ADP [cytoplasm] + PAS_chr2-1_0049 [endoplasmic reticulum]

2251. PAS_chr2-1_0049_Signal peptidase
   H2O [cytoplasm] + PAS_chr2-1_0049_translocate_3 [cytoplasm] → PAS_chr2-1_0049 [endoplasmic reticulum] + PAS_chr2-1_0049_sp [endoplasmic reticulum]

2252. PAS_chr2-1_0049_export sp to cytosol
   PAS_chr2-1_0049_sp [endoplasmic reticulum] → PAS_chr2-1_0049_sp [cytoplasm]

2253. PAS_chr2-1_0049_M9_Survaliancecplx formation of misfoled protein_Yos9p_Hrd1p_Hrd3p
   8 Ubiquitin_for_Transfer [cytoplasm] + PAS_chr2-1_0049_M9_misf_G5 [endoplasmic reticulum] → 8 Ubiquitin [cytoplasm] + PAS_chr2-1_0049_M9_misf_G6 [cytoplasm]

2254. PAS chr2-1 0049 M9 ERAD sec Dsk2p Rad23p Png1p Uba1p complex
   PAS_chr2-1_0049_M9_misf_G6 [cytoplasm] → 2 N-Acetyl-D-glucosamine 1-phosphate [cytoplasm] + 7 D-Mannose [endoplasmic reticulum] + PAS_chr2-1_0049_misfolding [cytoplasm]

2255. PAS_chr2-1_0049_M8_COPII_common_ERGLA_Sec12p_Sar1p_Sec23p_Sec24p_Erv29p COPII formation
   PAS_chr2-1_0049_M8_COP_coated [endoplasmic reticulum] → PAS_chr2-1_0049_M8_COP_coated [cytoplasm]

2256. PAS_chr2-1_0049_M8_COPII_common_ERGLA_Ypt1p_Uso1p_bug1p_Bet3p_Bet5p_Trs20p_Trs23p_Trs31p_Trs33p COPII fusion
   H2O [cytoplasm] + GTP [cytoplasm] + PAS_chr2-1_0049_M8_COP_coated [cytoplasm] → H+ [cytoplasm] + Phosphate [cytoplasm] + GDP [cytoplasm] + PAS_chr2-1_0049_M8 [Golgi]

2257. PAS chr2-1 0049 M8 GNG G4 mature LDSV Arf1p Sec3p Sec5p Sec6p Sec8p Sec10p Sec15p Exo70p Exo84p Sec4p Chc1p Clc1p
   H2O [cytoplasm] + GTP [cytoplasm] + PAS_chr2-1_0049_M8_GNG_G4_mature [Golgi] → H+ [cytoplasm] + Phosphate [cytoplasm] + GDP [cytoplasm] + PAS_chr2-1_0049_folding [cell envelope]

2258. CRNt_no_1_fwd_complex_formation
   PAS_chr2-1_0049_folding [cell envelope] → CRNt_no_1_fwd_complex [cytoplasm]

2259. CRNt_no_1_rvs_complex_formation
   PAS_chr2-1_0049_folding [cell envelope] → CRNt_no_1_rvs_complex [cytoplasm]

2260. PAS_chr2-1_0055_Post_translation_PSTA_sec_BIP_NEFS_complex
   18 H2O [cytoplasm] + 18 ATP [cytoplasm] + PAS_chr2-1_0055_translocate_3 [cytoplasm] → 18 H+ [cytoplasm] + 18 Phosphate [cytoplasm] + 18 ADP [cytoplasm] + PAS_chr2-1_0055 [endoplasmic reticulum]

2261. PAS_chr2-1_0055_Signal peptidase
   H2O [cytoplasm] + PAS_chr2-1_0055_translocate_3 [cytoplasm] → PAS_chr2-1_0055 [endoplasmic reticulum] + PAS_chr2-1_0055_sp [endoplasmic reticulum]

2262. PAS_chr2-1_0055_export sp to cytosol
   PAS_chr2-1_0055_sp [endoplasmic reticulum] → PAS_chr2-1_0055_sp [cytoplasm]

2263. PAS_chr2-1_0055_OG_M1_Survaliancecplx formation of misfoled protein_Yos9p_Hrd1p_Hrd3p
   8 Ubiquitin_for_Transfer [cytoplasm] + PAS_chr2-1_0055_OG_M1_misf_G5 [endoplasmic reticulum] → 8 Ubiquitin [cytoplasm] + PAS_chr2-1_0055_OG_M1_misf_G6 [cytoplasm]

2264. PAS chr2-1 0055 OG M1 ERAD sec Dsk2p Rad23p Png1p Uba1p complex
   PAS_chr2-1_0055_OG_M1_misf_G6 [cytoplasm] → D-Mannose [endoplasmic reticulum] + PAS_chr2-1_0055_misfolding [cytoplasm]

2265. PAS_chr2-1_0055_OG_M1_COPII_common_ERGLA_Sec12p_Sar1p_Sec23p_Sec24p_Erv29p COPII formation
   PAS_chr2-1_0055_OG_M1_COP_coated [endoplasmic reticulum] → PAS_chr2-1_0055_OG_M1_COP_coated [cytoplasm]

2266. PAS_chr2-1_0055_OG_M1_COPII_common_ERGLA_Ypt1p_Uso1p_bug1p_Bet3p_Bet5p_Trs20p_Trs23p_Trs31p_Trs33p COPII fusion
   H2O [cytoplasm] + GTP [cytoplasm] + PAS_chr2-1_0055_OG_M1_COP_coated [cytoplasm] → H+ [cytoplasm] + Phosphate [cytoplasm] + GDP [cytoplasm] + PAS_chr2-1_0055_OG_M1 [Golgi]

2267. PAS chr2-1 0055 OG M1 GOG G1 mature LDSV Arf1p Sec3p Sec5p Sec6p Sec8p Sec10p Sec15p Exo70p Exo84p Sec4p Chc1p Clc1p
   H2O [cytoplasm] + GTP [cytoplasm] + PAS_chr2-1_0055_OG_M1_GOG_G1_mature [Golgi] → H+ [cytoplasm] + Phosphate [cytoplasm] + GDP [cytoplasm] + PAS_chr2-1_0055_folding [cell envelope]

2268. UREA2t2_no_1_fwd_complex_formation
   PAS_chr2-1_0055_folding [cell envelope] → UREA2t2_no_1_fwd_complex [cytoplasm]

2269. UREA2t2_no_1_rvs_complex_formation
   PAS_chr2-1_0055_folding [cell envelope] → UREA2t2_no_1_rvs_complex [cytoplasm]

2270. UREAt_no_1_fwd_complex_formation
   PAS_chr2-1_0055_folding [cell envelope] → UREAt_no_1_fwd_complex [cytoplasm]

2271. PAS_chr2-1_0057_Post_translation_PSTA_sec_BIP_NEFS_complex
   38 H2O [cytoplasm] + 38 ATP [cytoplasm] + PAS_chr2-1_0057_translocate_3 [cytoplasm] → 38 H+ [cytoplasm] + 38 Phosphate [cytoplasm] + 38 ADP [cytoplasm] + PAS_chr2-1_0057 [endoplasmic reticulum]

2272. PAS_chr2-1_0057_Signal peptidase
   H2O [cytoplasm] + PAS_chr2-1_0057_translocate_3 [cytoplasm] → PAS_chr2-1_0057 [endoplasmic reticulum] + PAS_chr2-1_0057_sp [endoplasmic reticulum]

2273. PAS_chr2-1_0057_export sp to cytosol
   PAS_chr2-1_0057_sp [endoplasmic reticulum] → PAS_chr2-1_0057_sp [cytoplasm]

2274. PAS_chr2-1_0057_M9_Survaliancecplx formation of misfoled protein_Yos9p_Hrd1p_Hrd3p
   8 Ubiquitin_for_Transfer [cytoplasm] + PAS_chr2-1_0057_M9_misf_G5 [endoplasmic reticulum] → 8 Ubiquitin [cytoplasm] + PAS_chr2-1_0057_M9_misf_G6 [cytoplasm]

2275. PAS chr2-1 0057 M9 ERAD sec Dsk2p Rad23p Png1p Uba1p complex
   PAS_chr2-1_0057_M9_misf_G6 [cytoplasm] → 4 N-Acetyl-D-glucosamine 1-phosphate [cytoplasm] + 14 D-Mannose [endoplasmic reticulum] + PAS_chr2-1_0057_misfolding [cytoplasm]

2276. PAS_chr2-1_0057_M8_COPII_common_ERGLA_Sec12p_Sar1p_Sec23p_Sec24p_Erv29p COPII formation
   PAS_chr2-1_0057_M8_COP_coated [endoplasmic reticulum] → PAS_chr2-1_0057_M8_COP_coated [cytoplasm]

2277. PAS_chr2-1_0057_M8_COPII_common_ERGLA_Ypt1p_Uso1p_bug1p_Bet3p_Bet5p_Trs20p_Trs23p_Trs31p_Trs33p COPII fusion
   H2O [cytoplasm] + GTP [cytoplasm] + PAS_chr2-1_0057_M8_COP_coated [cytoplasm] → H+ [cytoplasm] + Phosphate [cytoplasm] + GDP [cytoplasm] + PAS_chr2-1_0057_M8 [Golgi]

2278. PAS chr2-1 0057 M8 GNG G4 mature LDSV Arf1p Sec3p Sec5p Sec6p Sec8p Sec10p Sec15p Exo70p Exo84p Sec4p Chc1p Clc1p
   H2O [cytoplasm] + GTP [cytoplasm] + PAS_chr2-1_0057_M8_GNG_G4_mature [Golgi] → H+ [cytoplasm] + Phosphate [cytoplasm] + GDP [cytoplasm] + PAS_chr2-1_0057_folding [cell envelope]

2279. NTP1_no_14_fwd_complex_formation
   PAS_chr2-1_0057_folding [cell envelope] → NTP1_no_14_fwd_complex [cytoplasm]

2280. PAS_chr2-1_0065_Post_translation_PSTA_sec_BIP_NEFS_complex
   30 H2O [cytoplasm] + 30 ATP [cytoplasm] + PAS_chr2-1_0065_translocate_3 [cytoplasm] → 30 H+ [cytoplasm] + 30 Phosphate [cytoplasm] + 30 ADP [cytoplasm] + PAS_chr2-1_0065 [endoplasmic reticulum]

2281. PAS_chr2-1_0065_Signal peptidase
   H2O [cytoplasm] + PAS_chr2-1_0065_translocate_3 [cytoplasm] → PAS_chr2-1_0065 [endoplasmic reticulum] + PAS_chr2-1_0065_sp [endoplasmic reticulum]

2282. PAS_chr2-1_0065_export sp to cytosol
   PAS_chr2-1_0065_sp [endoplasmic reticulum] → PAS_chr2-1_0065_sp [cytoplasm]

2283. PAS_chr2-1_0065_M9_Survaliancecplx formation of misfoled protein_Yos9p_Hrd1p_Hrd3p
   8 Ubiquitin_for_Transfer [cytoplasm] + PAS_chr2-1_0065_M9_misf_G5 [endoplasmic reticulum] → 8 Ubiquitin [cytoplasm] + PAS_chr2-1_0065_M9_misf_G6 [cytoplasm]

2284. PAS chr2-1 0065 M9 ERAD sec Dsk2p Rad23p Png1p Uba1p complex
   PAS_chr2-1_0065_M9_misf_G6 [cytoplasm] → 2 N-Acetyl-D-glucosamine 1-phosphate [cytoplasm] + 7 D-Mannose [endoplasmic reticulum] + PAS_chr2-1_0065_misfolding [cytoplasm]

2285. PAS_chr2-1_0065_M8_COPII_common_ERGLA_Sec12p_Sar1p_Sec23p_Sec24p_Erv29p COPII formation
   PAS_chr2-1_0065_M8_COP_coated [endoplasmic reticulum] → PAS_chr2-1_0065_M8_COP_coated [cytoplasm]

2286. PAS_chr2-1_0065_M8_COPII_common_ERGLA_Ypt1p_Uso1p_bug1p_Bet3p_Bet5p_Trs20p_Trs23p_Trs31p_Trs33p COPII fusion
   H2O [cytoplasm] + GTP [cytoplasm] + PAS_chr2-1_0065_M8_COP_coated [cytoplasm] → H+ [cytoplasm] + Phosphate [cytoplasm] + GDP [cytoplasm] + PAS_chr2-1_0065_M8 [Golgi]

2287. PAS chr2-1 0065 M8 GNG G4 mature LDSV Arf1p Sec3p Sec5p Sec6p Sec8p Sec10p Sec15p Exo70p Exo84p Sec4p Chc1p Clc1p
   H2O [cytoplasm] + GTP [cytoplasm] + PAS_chr2-1_0065_M8_GNG_G4_mature [Golgi] → H+ [cytoplasm] + Phosphate [cytoplasm] + GDP [cytoplasm] + PAS_chr2-1_0065_folding [cell envelope]

2288. CHTNS_no_3_fwd_complex_formation
   PAS_chr2-1_0065_folding [cell envelope] → CHTNS_no_3_fwd_complex [cytoplasm]

2289. PAS_chr2-1_0072_Post_translation_PSTA_sec_BIP_NEFS_complex
   12 H2O [cytoplasm] + 12 ATP [cytoplasm] + PAS_chr2-1_0072_translocate_3 [cytoplasm] → 12 H+ [cytoplasm] + 12 Phosphate [cytoplasm] + 12 ADP [cytoplasm] + PAS_chr2-1_0072 [endoplasmic reticulum]

2290. PAS_chr2-1_0072_Signal peptidase
   H2O [cytoplasm] + PAS_chr2-1_0072_translocate_3 [cytoplasm] → PAS_chr2-1_0072 [endoplasmic reticulum] + PAS_chr2-1_0072_sp [endoplasmic reticulum]

2291. PAS_chr2-1_0072_export sp to cytosol
   PAS_chr2-1_0072_sp [endoplasmic reticulum] → PAS_chr2-1_0072_sp [cytoplasm]

2292. PAS_chr2-1_0072_ERADM_sec_Sbh1p_Sss1p_Ssh1p_Cdc48p_Ubx2p_Ufd1p_Npl4p_complex
   8 Ubiquitin_for_Transfer [cytoplasm] + PAS_chr2-1_0072_misf_G5 [endoplasmic reticulum] → 8 Ubiquitin [cytoplasm] + PAS_chr2-1_0072_misf_G6 [cytoplasm]

2293. PAS_chr2-1_0072_COPII_common_ERGLA_Sec12p_Sar1p_Sec23p_Sec24p_Erv29p COPII formation
   PAS_chr2-1_0072_COP_coated [endoplasmic reticulum] → PAS_chr2-1_0072_COP_coated [cytoplasm]

2294. PAS_chr2-1_0072_COPII_common_ERGLA_Ypt1p_Uso1p_bug1p_Bet3p_Bet5p_Trs20p_Trs23p_Trs31p_Trs33p COPII fusion
   H2O [cytoplasm] + GTP [cytoplasm] + PAS_chr2-1_0072_COP_coated [cytoplasm] → H+ [cytoplasm] + Phosphate [cytoplasm] + GDP [cytoplasm] + PAS_chr2-1_0072 [Golgi]

2295. PAS chr2-1 0072 mature GLER COPI formation Arf1p Gea2p Rer1p Erd2p Cop1p Sec26p Sec27p Sec21p Ret2p Sec28p Ret3p
   2 H2O [cytoplasm] + 2 GTP [cytoplasm] + PAS_chr2-1_0072_mature [Golgi] → 2 H+ [cytoplasm] + 2 Phosphate [cytoplasm] + 2 GDP [cytoplasm] + PAS_chr2-1_0072_mature_COPI_G1 [cytoplasm]

2296. PAS chr2-1 0072 mature GLER COPI uncoating and fission Rer1p Ret2p Cop1p Sec27p Sec21p Bet1p
   PAS_chr2-1_0072_mature_COPI_G1 [cytoplasm] → PAS_chr2-1_0072_mature [endoplasmic reticulum]

2297. PAS_chr2-1_0072_mature_GLER3_final demand
   PAS_chr2-1_0072_mature [endoplasmic reticulum] → PAS_chr2-1_0072_folding [endoplasmic reticulum membrane]

2298. DESAT182_no_1_fwd_complex_formation
   PAS_chr2-1_0072_folding [endoplasmic reticulum membrane] → DESAT182_no_1_fwd_complex [cytoplasm]

2299. HXDCEALR_no_1_fwd_complex_formation
   PAS_chr2-1_0072_folding [endoplasmic reticulum membrane] → HXDCEALR_no_1_fwd_complex [cytoplasm]

2300. HXDCEALR_no_1_rvs_complex_formation
   PAS_chr2-1_0072_folding [endoplasmic reticulum membrane] → HXDCEALR_no_1_rvs_complex [cytoplasm]

2301. DESAT18_2_no_1_fwd_complex_formation
   PAS_chr2-1_0072_folding [endoplasmic reticulum membrane] → DESAT18_2_no_1_fwd_complex [cytoplasm]

2302. DESAT16_no_1_fwd_complex_formation
   PAS_chr2-1_0072_folding [endoplasmic reticulum membrane] → DESAT16_no_1_fwd_complex [cytoplasm]

2303. DESAT18_no_1_fwd_complex_formation
   PAS_chr2-1_0072_folding [endoplasmic reticulum membrane] → DESAT18_no_1_fwd_complex [cytoplasm]

2304. FCYTDESAT18_no_2_fwd_complex_formation
   PAS_chr2-1_0072_folding [endoplasmic reticulum membrane] → FCYTDESAT18_no_2_fwd_complex [cytoplasm]

2305. Importing PAS_chr2-1_0089 into m
   PAS_chr2-1_0089_peptide [cytoplasm] → PAS_chr2-1_0089_peptide [mitochondrion]

2306. export PAS_chr2-1_0089 subunit from m
   PAS_chr2-1_0089_subunit [mitochondrion] → PAS_chr2-1_0089_subunit [cytoplasm]

2307. export PAS_chr2-1_0089 subunit from m
   PAS_chr2-1_0089_subunit [mitochondrion] → PAS_chr2-1_0089_subunit [cytoplasm]

2308. Importing PAS_chr2-1_0090 into m
   PAS_chr2-1_0090_peptide [cytoplasm] → PAS_chr2-1_0090_peptide [mitochondrion]

2309. export PAS_chr2-1_0090 subunit from m
   PAS_chr2-1_0090_subunit [mitochondrion] → PAS_chr2-1_0090_subunit [cytoplasm]

2310. export PAS_chr2-1_0090 subunit from m
   PAS_chr2-1_0090_subunit [mitochondrion] → PAS_chr2-1_0090_subunit [cytoplasm]

2311. Importing PAS_chr2-1_0100 into n
   PAS_chr2-1_0100_peptide [cytoplasm] → PAS_chr2-1_0100_peptide [nucleus]

2312. export PAS_chr2-1_0100 subunit from n
   PAS_chr2-1_0100_subunit [nucleus] → PAS_chr2-1_0100_subunit [cytoplasm]

2313. export PAS_chr2-1_0100 subunit from n
   PAS_chr2-1_0100_subunit [nucleus] → PAS_chr2-1_0100_subunit [cytoplasm]

2314. PAS_chr2-1_0103 Signal peptidase
   H2O [cytoplasm] + PAS_chr2-1_0103_translocate_3 [cytoplasm] → PAS_chr2-1_0103 [endoplasmic reticulum] + PAS_chr2-1_0103_sp [endoplasmic reticulum]

2315. PAS_chr2-1_0103_export sp to cytosol
   PAS_chr2-1_0103_sp [endoplasmic reticulum] → PAS_chr2-1_0103_sp [cytoplasm]

2316. PAS_chr2-1_0103_DSB_M9_Survaliancecplx formation of misfoled protein_Yos9p_Hrd1p_Hrd3p
   8 Ubiquitin_for_Transfer [cytoplasm] + PAS_chr2-1_0103_DSB_M9_misf_G5 [endoplasmic reticulum] → 8 Ubiquitin [cytoplasm] + PAS_chr2-1_0103_DSB_M9_misf_G6 [cytoplasm]

2317. PAS chr2-1 0103 DSB M9 ERAD sec Dsk2p Rad23p Png1p Uba1p complex
   PAS_chr2-1_0103_DSB_M9_misf_G6 [cytoplasm] → 2 N-Acetyl-D-glucosamine 1-phosphate [cytoplasm] + 7 D-Mannose [endoplasmic reticulum] + PAS_chr2-1_0103_misfolding [cytoplasm]

2318. PAS_chr2-1_0103_DSB_M8_COPII_common_ERGLA_Sec12p_Sar1p_Sec23p_Sec24p_Erv29p COPII formation
   PAS_chr2-1_0103_DSB_M8_COP_coated [endoplasmic reticulum] → PAS_chr2-1_0103_DSB_M8_COP_coated [cytoplasm]

2319. PAS_chr2-1_0103_DSB_M8_COPII_common_ERGLA_Ypt1p_Uso1p_Bet3p_Bet5p_Trs20p_Trs23p_Trs31p_Trs33p COPII fusion
   H2O [cytoplasm] + GTP [cytoplasm] + PAS_chr2-1_0103_DSB_M8_COP_coated [cytoplasm] → H+ [cytoplasm] + Phosphate [cytoplasm] + GDP [cytoplasm] + PAS_chr2-1_0103_DSB_M8 [Golgi]

2320. PAS chr2-1 0103 DSB M8 GNG G4 mature HDSVI Arf1p Pep12p Swa2p Chc1p Clc1p Apl4p Apl2p Apm1p Aps1p
   H2O [cytoplasm] + GTP [cytoplasm] + PAS_chr2-1_0103_DSB_M8_GNG_G4_mature [Golgi] → H+ [cytoplasm] + Phosphate [cytoplasm] + GDP [cytoplasm] + PAS_chr2-1_0103_DSB_M8_GNG_G4_mature [cell envelope]

2321. PAS chr2-1 0103 DSB M8 GNG G4 mature HDSVII Vps1p Chc1p Clc1p
   H2O [cytoplasm] + GTP [cytoplasm] + PAS_chr2-1_0103_DSB_M8_GNG_G4_mature [cell envelope] → H+ [cytoplasm] + Phosphate [cytoplasm] + GDP [cytoplasm] + PAS_chr2-1_0103_folding [extracellular]

2322. ACP1e_no_1_fwd_complex_formation
   PAS_chr2-1_0103_folding [extracellular] → ACP1e_no_1_fwd_complex [cytoplasm]

2323. THMDPe_no_1_fwd_complex_formation
   PAS_chr2-1_0103_folding [extracellular] → THMDPe_no_1_fwd_complex [cytoplasm]

2324. THMPe_no_1_fwd_complex_formation
   PAS_chr2-1_0103_folding [extracellular] → THMPe_no_1_fwd_complex [cytoplasm]

2325. Importing PAS_chr2-1_0111 into m
   PAS_chr2-1_0111_peptide [cytoplasm] → PAS_chr2-1_0111_peptide [mitochondrion]

2326. export PAS_chr2-1_0111 subunit from m
   PAS_chr2-1_0111_subunit [mitochondrion] → PAS_chr2-1_0111_subunit [cytoplasm]

2327. export PAS_chr2-1_0111 subunit from m
   PAS_chr2-1_0111_subunit [mitochondrion] → PAS_chr2-1_0111_subunit [cytoplasm]

2328. Importing PAS_chr2-1_0120 into m
   PAS_chr2-1_0120_peptide [cytoplasm] → PAS_chr2-1_0120_peptide [mitochondrion]

2329. export PAS_chr2-1_0120 subunit from m
   PAS_chr2-1_0120_subunit [mitochondrion] → PAS_chr2-1_0120_subunit [cytoplasm]

2330. export PAS_chr2-1_0120 subunit from m
   PAS_chr2-1_0120_subunit [mitochondrion] → PAS_chr2-1_0120_subunit [cytoplasm]

2331. Importing PAS_chr2-1_0123 into m
   PAS_chr2-1_0123_peptide [cytoplasm] → PAS_chr2-1_0123_peptide [mitochondrion]

2332. export PAS_chr2-1_0123 subunit from m
   PAS_chr2-1_0123_subunit [mitochondrion] → PAS_chr2-1_0123_subunit [cytoplasm]

2333. export PAS_chr2-1_0123 subunit from m
   PAS_chr2-1_0123_subunit [mitochondrion] → PAS_chr2-1_0123_subunit [cytoplasm]

2334. Importing PAS_chr2-1_0125 into n
   PAS_chr2-1_0125_peptide [cytoplasm] → PAS_chr2-1_0125_peptide [nucleus]

2335. export PAS_chr2-1_0125 subunit from n
   PAS_chr2-1_0125_subunit [nucleus] → PAS_chr2-1_0125_subunit [cytoplasm]

2336. export PAS_chr2-1_0125 subunit from n
   PAS_chr2-1_0125_subunit [nucleus] → PAS_chr2-1_0125_subunit [cytoplasm]

2337. PAS_chr2-1_0129_Post_translation_PSTA_sec_BIP_NEFS_complex
   15 H2O [cytoplasm] + 15 ATP [cytoplasm] + PAS_chr2-1_0129_translocate_3 [cytoplasm] → 15 H+ [cytoplasm] + 15 Phosphate [cytoplasm] + 15 ADP [cytoplasm] + PAS_chr2-1_0129 [endoplasmic reticulum]

2338. PAS_chr2-1_0129_Signal peptidase
   H2O [cytoplasm] + PAS_chr2-1_0129_translocate_3 [cytoplasm] → PAS_chr2-1_0129 [endoplasmic reticulum] + PAS_chr2-1_0129_sp [endoplasmic reticulum]

2339. PAS_chr2-1_0129_export sp to cytosol
   PAS_chr2-1_0129_sp [endoplasmic reticulum] → PAS_chr2-1_0129_sp [cytoplasm]

2340. PAS_chr2-1_0129_OG_M1_Survaliancecplx formation of misfoled protein_Yos9p_Hrd1p_Hrd3p
   8 Ubiquitin_for_Transfer [cytoplasm] + PAS_chr2-1_0129_OG_M1_misf_G5 [endoplasmic reticulum] → 8 Ubiquitin [cytoplasm] + PAS_chr2-1_0129_OG_M1_misf_G6 [cytoplasm]

2341. PAS chr2-1 0129 OG M1 ERAD sec Dsk2p Rad23p Png1p Uba1p complex
   PAS_chr2-1_0129_OG_M1_misf_G6 [cytoplasm] → D-Mannose [endoplasmic reticulum] + PAS_chr2-1_0129_misfolding [cytoplasm]

2342. PAS_chr2-1_0129_OG_M1_COPII_common_ERGLA_Sec12p_Sar1p_Sec23p_Sec24p_Erv29p COPII formation
   PAS_chr2-1_0129_OG_M1_COP_coated [endoplasmic reticulum] → PAS_chr2-1_0129_OG_M1_COP_coated [cytoplasm]

2343. PAS_chr2-1_0129_OG_M1_COPII_common_ERGLA_Ypt1p_Uso1p_bug1p_Bet3p_Bet5p_Trs20p_Trs23p_Trs31p_Trs33p COPII fusion
   H2O [cytoplasm] + GTP [cytoplasm] + PAS_chr2-1_0129_OG_M1_COP_coated [cytoplasm] → H+ [cytoplasm] + Phosphate [cytoplasm] + GDP [cytoplasm] + PAS_chr2-1_0129_OG_M1 [Golgi]

2344. PAS chr2-1 0129 OG M1 GOG G1 mature LDSV Arf1p Sec3p Sec5p Sec6p Sec8p Sec10p Sec15p Exo70p Exo84p Sec4p Chc1p Clc1p
   H2O [cytoplasm] + GTP [cytoplasm] + PAS_chr2-1_0129_OG_M1_GOG_G1_mature [Golgi] → H+ [cytoplasm] + Phosphate [cytoplasm] + GDP [cytoplasm] + PAS_chr2-1_0129_folding [cell envelope]

2345. ABUTt2r_no_1_fwd_complex_formation
   PAS_chr2-1_0129_folding [cell envelope] → ABUTt2r_no_1_fwd_complex [cytoplasm]

2346. ABUTt2r_no_1_rvs_complex_formation
   PAS_chr2-1_0129_folding [cell envelope] → ABUTt2r_no_1_rvs_complex [cytoplasm]

2347. ALAt2r_no_3_fwd_complex_formation
   PAS_chr2-1_0129_folding [cell envelope] → ALAt2r_no_3_fwd_complex [cytoplasm]

2348. ALAt2r_no_3_rvs_complex_formation
   PAS_chr2-1_0129_folding [cell envelope] → ALAt2r_no_3_rvs_complex [cytoplasm]

2349. GLYt2r_no_3_fwd_complex_formation
   PAS_chr2-1_0129_folding [cell envelope] → GLYt2r_no_3_fwd_complex [cytoplasm]

2350. GLYt2r_no_3_rvs_complex_formation
   PAS_chr2-1_0129_folding [cell envelope] → GLYt2r_no_3_rvs_complex [cytoplasm]

2351. PROt2r_no_1_fwd_complex_formation
   PAS_chr2-1_0129_folding [cell envelope] → PROt2r_no_1_fwd_complex [cytoplasm]

2352. PROt2r_no_1_rvs_complex_formation
   PAS_chr2-1_0129_folding [cell envelope] → PROt2r_no_1_rvs_complex [cytoplasm]

2353. PAS_chr2-1_0140_Post_translation_PSTA_sec_BIP_NEFS_complex
   17 H2O [cytoplasm] + 17 ATP [cytoplasm] + PAS_chr2-1_0140_translocate_3 [cytoplasm] → 17 H+ [cytoplasm] + 17 Phosphate [cytoplasm] + 17 ADP [cytoplasm] + PAS_chr2-1_0140 [endoplasmic reticulum]

Subsystem: Transport